Membrane Lipid Metabolism in an organism or community that the file does not name
Subsystem of SRR9275185.asm1 (Gibbons-Lab/2021_microbiome_course_data), a genome-scale metabolic model of an organism or community that the file does not name. It holds 33 reactions and 4 genes.
The model file names no subsystems; reactions are grouped by the subsystem or pathway that their identifiers have in BiGG, VMH, KEGG or MetaCyc, so a group may be only a fragment of its pathway.

- Acetyl-CoA + Hexanoyl-CoA (n-C6:0CoA) <=> 3-Oxooctanoyl-CoA + CoA in the cytosol. Acetyl-CoA C-acyltransferase (hexanoyl-CoA) (r) (EC 2.3.1.9), no gene assigned.
- 3-Oxooctanoyl-CoA + H+ + NADH <=> (S)-3-Hydroxyoctanoyl-CoA + NAD+ in the cytosol. 3-hydroxyacyl-CoA dehydrogenase (3-oxooctanoyl-CoA) (EC 1.1.1.211, 1.1.1.35), encoded by k141_24_91.
- (S)-3-Hydroxyoctanoyl-CoA <=> H2O + Trans-Oct-2-enoyl-CoA in the cytosol. 3-hydroxyacyl-CoA dehydratase (3-hydroxyoctanoyl-CoA) (EC 4.2.1.17, 4.2.1.74), encoded by k141_24_91.
- (S)-3-Hydroxyoctanoyl-CoA + NAD+ => 3-Oxooctanoyl-CoA + H+ + NADH in the cytosol. 3-hydroxyacyl-CoA dehydrogenase (3-oxooctanoyl-CoA) (EC 1.1.1.211, 1.1.1.35), encoded by k141_24_91.
- Acetyl-CoA + ATP + Bicarbonate => ADP + H+ + Malonyl CoA + Phosphate in the cytosol. Acetyl-CoA carboxylase (EC 6.4.1.2), encoded by k141_28_7 or k141_28_8 or (k141_28_7 and k141_28_8).
- Acyl carrier protein + Malonyl CoA <=> CoA + Malonyl-[acyl-carrier protein] in the cytosol. Malonyl-CoA-ACP transacylase (EC 2.3.1.-, 2.3.1.0, 2.3.1.39, 2.3.1.85, 2.3.1.86), encoded by k141_28_9.
- Decanoyl-CoA (n-C10:0CoA) + FAD <=> Trans-Dec-2-enoyl-CoA + FADH2 in the cytosol. Acyl-CoA dehydrogenase (decanoyl-CoA) (EC 1.3.99.3), no gene assigned.
- (S)-3-Hydroxydecanoyl-CoA <=> Trans-Dec-2-enoyl-CoA + H2O in the cytosol. 3-hydroxyacyl-CoA dehydratase (3-hydroxydecanoyl-CoA) (EC 4.2.1.17, 4.2.1.74), encoded by k141_24_91.
- Tetradecenoyl-CoA (n-C14:1CoA) <=> Trans-Tetradec-2-enoyl-CoA in the cytosol. 3-cis-2-trans-enoyl-CoA isomerase (EC 5.3.3.8), encoded by k141_24_91.
- (S)-3-Hydroxytetradecanoyl-CoA <=> H2O + Trans-Tetradec-2-enoyl-CoA in the cytosol. 3-hydroxyacyl-CoA dehydratase (3-hydroxytetradecanoyl-CoA) (EC 4.2.1.17, 4.2.1.74), encoded by k141_24_91.
- Hexadecenoyl-CoA (n-C16:1CoA) <=> Trans-Hexadec-2-enoyl-CoA in the cytosol. 3-cis-2-trans-enoyl-CoA isomerase (EC 5.3.3.8), encoded by k141_24_91.
- (S)-3-Hydroxyhexadecanoyl-CoA <=> H2O + Trans-Hexadec-2-enoyl-CoA in the cytosol. 3-hydroxyacyl-CoA dehydratase (3-hydroxyhexadecanoyl-CoA) (EC 4.2.1.17, 4.2.1.74), encoded by k141_24_91.
- Octadecenoyl-CoA (n-C18:1CoA) <=> Trans-Octadec-2-enoyl-CoA in the cytosol. 3-cis-2-trans-enoyl-CoA isomerase (EC 5.3.3.8), encoded by k141_24_91.
- (S)-3-Hydroxyoctadecanoyl-CoA <=> H2O + Trans-Octadec-2-enoyl-CoA in the cytosol. 3-hydroxyacyl-CoA dehydratase (3-hydroxyoctadecanoyl-CoA) (EC 4.2.1.134, 4.2.1.17), encoded by k141_24_91.
- 3-Ocopentanoyl-CoA + H+ + NADH <=> 3-Hydroxypentoyl-CoA + NAD+ in the cytosol. 3-hydroxyacyl-CoA dehydrogenase (3-hydroxyacyl-CoA dehydrogenase (3-oxovaleryl-CoA)), encoded by k141_24_91.
- 3-Hydroxypentoyl-CoA <=> H2O + Pent-2-enoyl-CoA in the cytosol. 3-hydroxyacyl-CoA dehydratase (3-hydroxypentanoyl-CoA), encoded by k141_24_91.
- (S)-3-Hydroxybutanoyl-CoA <=> Crotonoyl-CoA + H2O in the cytosol. 3-hydroxyacyl-CoA dehydratase (3-hydroxybutanoyl-CoA) (EC 4.2.1.150, 4.2.1.17, 4.2.1.55), encoded by k141_24_91.
- (S)-3-Hydroxyhexanoyl-CoA <=> H2O + Trans-Hex-2-enoyl-CoA in the cytosol. 3-hydroxyacyl-CoA dehydratase (3-hydroxyhexanoyl-CoA) (EC 4.2.1.17, 4.2.1.74), encoded by k141_24_91.
- (S)-3-Hydroxydodecanoyl-CoA <=> Trans-Dodec-2-enoyl-CoA + H2O in the cytosol. 3-hydroxyacyl-CoA dehydratase (3-hydroxydodecanoyl-CoA) (EC 4.2.1.17, 4.2.1.74), encoded by k141_24_91.
- Acetoacetyl-CoA + H+ + NADH <=> (S)-3-Hydroxybutanoyl-CoA + NAD+ in the cytosol. 3-hydroxyacyl-CoA dehydrogenase (acetoacetyl-CoA) (EC 1.1.1.35), encoded by k141_24_91.
- (S)-3-Hydroxybutanoyl-CoA + NAD+ => Acetoacetyl-CoA + H+ + NADH in the cytosol. 3-hydroxyacyl-CoA dehydrogenase (acetoacetyl-CoA) (EC 1.1.1.35), encoded by k141_24_91.
- 3-Oxohexanoyl-CoA + H+ + NADH <=> (S)-3-Hydroxyhexanoyl-CoA + NAD+ in the cytosol. 3-hydroxyacyl-CoA dehydrogenase (3-oxohexanoyl-CoA) (EC 1.1.1.211, 1.1.1.35), encoded by k141_24_91.
- (S)-3-Hydroxyhexanoyl-CoA + NAD+ => 3-Oxohexanoyl-CoA + H+ + NADH in the cytosol. 3-hydroxyacyl-CoA dehydrogenase (3-oxohexanoyl-CoA) (EC 1.1.1.211, 1.1.1.35), encoded by k141_24_91.
- 3-Oxodecanoyl-CoA + H+ + NADH <=> (S)-3-Hydroxydecanoyl-CoA + NAD+ in the cytosol. 3-hydroxyacyl-CoA dehydrogenase (3-oxodecanoyl-CoA) (EC 1.1.1.211, 1.1.1.35), encoded by k141_24_91.
- (S)-3-Hydroxydecanoyl-CoA + NAD+ => 3-Oxodecanoyl-CoA + H+ + NADH in the cytosol. 3-hydroxyacyl-CoA dehydrogenase (3-oxodecanoyl-CoA) (EC 1.1.1.211, 1.1.1.35), encoded by k141_24_91.
- 3-Oxododecanoyl-CoA + H+ + NADH <=> (S)-3-Hydroxydodecanoyl-CoA + NAD+ in the cytosol. 3-hydroxyacyl-CoA dehydrogenase (3-oxododecanoyl-CoA) (EC 1.1.1.211, 1.1.1.35), encoded by k141_24_91.
- (S)-3-Hydroxydodecanoyl-CoA + NAD+ => 3-Oxododecanoyl-CoA + H+ + NADH in the cytosol. 3-hydroxyacyl-CoA dehydrogenase (3-oxododecanoyl-CoA) (EC 1.1.1.211, 1.1.1.35), encoded by k141_24_91.
- 3-Oxotetradecanoyl-CoA + H+ + NADH <=> (S)-3-Hydroxytetradecanoyl-CoA + NAD+ in the cytosol. 3-hydroxyacyl-CoA dehydrogenase (3-oxotetradecanoyl-CoA) (EC 1.1.1.211, 1.1.1.35), encoded by k141_24_91.
- (S)-3-Hydroxytetradecanoyl-CoA + NAD+ => 3-Oxotetradecanoyl-CoA + H+ + NADH in the cytosol. 3-hydroxyacyl-CoA dehydrogenase (3-oxotetradecanoyl-CoA) (EC 1.1.1.211, 1.1.1.35), encoded by k141_24_91.
- 3-Oxohexadecanoyl-CoA + H+ + NADH <=> (S)-3-Hydroxyhexadecanoyl-CoA + NAD+ in the cytosol. 3-hydroxyacyl-CoA dehydrogenase (3-oxohexadecanoyl-CoA) (EC 1.1.1.211, 1.1.1.35), encoded by k141_24_91.
- (S)-3-Hydroxyhexadecanoyl-CoA + NAD+ => 3-Oxohexadecanoyl-CoA + H+ + NADH in the cytosol. 3-hydroxyacyl-CoA dehydrogenase (3-oxohexadecanoyl-CoA) (EC 1.1.1.211, 1.1.1.35), encoded by k141_24_91.
- 3-Oxooctadecanoyl-CoA + H+ + NADH <=> (S)-3-Hydroxyoctadecanoyl-CoA + NAD+ in the cytosol. 3-hydroxyacyl-CoA dehydrogenase (3-oxooctadecanoyl-CoA), peroxisomal (EC 1.1.1.35), encoded by k141_24_91.
- (S)-3-Hydroxyoctadecanoyl-CoA + NAD+ => 3-Oxooctadecanoyl-CoA + H+ + NADH in the cytosol. 3-hydroxyacyl-CoA dehydrogenase (3-oxooctadecanoyl-CoA) (EC 1.1.1.35), encoded by k141_24_91.

Genes: k141_28_7, k141_28_8, k141_24_91, k141_28_9